Xanthomonas_campestris_pv._campestris_str._ATCC_33913_SEED_model (yw595/SEED), a genome-scale metabolic model of Xanthomonas campestris pv. campestris str. ATCC 33913: subsystems with one or two reactions
The model file names no subsystems; reactions are grouped by the subsystem or pathway that their identifiers have in BiGG, VMH, KEGG or MetaCyc, so a group may be only a fragment of its pathway.

1. D-Fructose 6-phosphate:D-glyceraldehyde-3-phosphate glycolaldehyde, EC 2.2.1.1
   D-fructose-6-phosphate + Glyceraldehyde3-phosphate ⇌ D-Xylulose5-phosphate + D-Erythrose4-phosphate  (cytosol)
   Genes: peg.3440
2. Sedoheptulose 1,7-bisphosphate D-glyceraldehyde-3-phosphate-lyase, EC 4.1.2.13
   Sedoheptulose 1,7-bisphosphate ⇌ Glycerone-phosphate + D-Erythrose4-phosphate  (cytosol)
   Genes: peg.3402
Subsystem: Carbon fixation in photosynthetic organisms

1. adenosine 3',5'-bisphosphate,sulfite:oxidized-thioredoxin oxidoreductase, EC 1.8.4.8
   3-phosphoadenylylsulfate + trdrd → Adenosine 3-5-bisphosphate + Sulfite + trdox  (cytosol)
   Genes: peg.3391
2. hydrogen-sulfide:NADP+ oxidoreductase, EC 1.8.2.2
   3 NADPH + 4 H+ + Sulfite → 3 H2O + 3 NADP + H2S  (cytosol)
   Genes: peg.3389 and peg.3390
Subsystem: Sulfur metabolism

1. ATP synthase (four protons for one ATP), EC 3.6.3.14, 7.1.2.2
   ADP [cytosol] + Phosphate [cytosol] + 4 H+ [extracellular] ⇌ H2O [cytosol] + ATP [cytosol] + 3 H+ [cytosol]
   Genes: peg.605 and peg.606 and peg.607 and peg.608 and peg.609 and peg.610 and peg.611 and peg.612
Subsystem: ATP biosynthesis

1. ATP:Sedoheptulose 7-phosphate 1-phosphotransferase, EC 2.7.1.11
   ATP + Sedoheptulose7-phosphate ⇌ ADP + Sedoheptulose 1,7-bisphosphate  (cytosol)
   Genes: peg.3520
Subsystem: sedoheptulose bisphosphate bypass

1. fatty-acid--CoA ligase (octadecanoate), EC 6.2.1.3
   ATP + CoA + H+ + ocdca → PPi + AMP + strcoa  (cytosol)
   Genes: (peg.877) or (peg.1982)
2. fatty-acid--CoA ligase (tetradecanoate), EC 6.2.1.3
   ATP + CoA + H+ + Myristic acid → PPi + AMP + Myristoyl-CoA  (cytosol)
   Genes: (peg.877) or (peg.1982)
Subsystem: long-chain fatty acid activation

1. FMNH2:NADP+ oxidoreductase, EC 1.5.1.29
   NADPH + FMN + H+ → NADP + FMNH2  (cytosol)
   Genes: peg.350
2. FMNH2:NAD+ oxidoreductase, EC 1.5.1.29
   NADH + FMN + H+ → NAD + FMNH2  (cytosol)
   Genes: peg.350
Subsystem: Butirosin and neomycin biosynthesis

1. myo-Inositol 1-phosphate phosphahydrolase, EC 3.1.3.25
   H2O + Inositol 1-phosphate → Phosphate + H+ + L-Inositol  (cytosol)
   Genes: peg.2427
2. myo-Inositol 4-phosphate phosphahydrolase, EC 3.1.3.25
   H2O + Inositol 4-phosphate → Phosphate + H+ + L-Inositol  (cytosol)
   Genes: peg.2427
Subsystem: Inositol phosphate metabolism

1. NADH dehydrogenase (ubiquinone-8 ), EC 1.6.5.2, 1.6.5.3, 1.6.5.9
   NADH + H+ + Ubiquinone-8 → NAD + Ubiquinol-8  (cytosol)
   Genes: peg.4034
2. succinate dehydrogenase (irreversible), EC 1.3.99.1
   Succinate + Ubiquinone-8 ⇌ Fumarate + Ubiquinol-8  (cytosol)
   Genes: peg.2279 and peg.2281 and peg.2282 and peg.2283
Subsystem: aerobic respiration I (cytochrome c)

1. glycerol-3-phosphate dehydrogenase (ubiquinone-8), EC 1.1.5.3, 1.1.99.5
   Glycerol-3-phosphate + Ubiquinone-8 → Glycerone-phosphate + Ubiquinol-8  (cytosol)
   Genes: peg.395
2. glycerol-3-phosphate dehydrogenase (demethylmenaquinone-8), EC 1.1.5.3, 1.1.99.5
   Glycerol-3-phosphate + 2-Demethylmenaquinone 8 → Glycerone-phosphate + 2-Demethylmenaquinol 8  (cytosol)
   Genes: peg.395
Subsystem: glycerol-3-phosphate to cytochrome bo oxidase electron transfer

1. D-Glucose-6-phosphate:NADP+ 1-oxoreductase, EC 1.1.1.363, 1.1.1.49
   NADP + D-glucose-6-phosphate ⇌ NADPH + H+ + 6-phospho-D-glucono-1-5-lactone  (cytosol)
   Genes: (peg.2287) or (peg.4277)
Subsystem: pentose phosphate pathway (oxidative branch) I

1. Superoxide:superoxide oxidoreductase, EC 1.15.1.1
   2 O2- → O2 + H2O2  (cytosol)
   Genes: (peg.2667) or (peg.216 and peg.217) or (peg.2428) or (peg.434)
Subsystem: superoxide radicals degradation

1. molybdate transport via ABC system, EC 3.6.3.29, 3.A.1.8.-
   H2O [cytosol] + ATP [cytosol] + Molybdate [extracellular] → ADP [cytosol] + Phosphate [cytosol] + H+ [cytosol] + Molybdate [cytosol]
   Genes: peg.3420 and peg.3421 and peg.3422
Subsystem: molybdenum cofactor biosynthesis

1. UDPglucose:D-glucose-6-phosphate 1-alpha-D-glucosyltransferase, EC 2.4.1.15
   UDP-glucose + D-glucose-6-phosphate ⇌ UDP + Trehalose 6-phosphate  (cytosol)
   Genes: (peg.3238) or (peg.3292)
Subsystem: trehalose biosynthesis I

1. (5-Glutamyl)-peptide:amino-acid 5-glutamyltransferase, EC 2.3.2.2
   L-Glutamate + L-3-Cyanoalanine ⇌ H2O + gamma-Glutamyl-beta-cyanoalanine  (cytosol)
   Genes: (peg.321) or (peg.2543) or (peg.3552)
Subsystem: Cyanoamino acid metabolism

1. 5-Oxopent-3-ene-1,2,5-tricarboxylate carboxy-lyase, EC 4.1.1.68
   H+ + 5-Carboxy-2-oxohept-3-enedioate → CO2 + 2-Hydroxyhepta-2,4-dienedioate  (cytosol)
   Genes: peg.4360
2. rxn02885, EC 5.3.3.-
   2-Hydroxyhepta-2,4-dienedioate → 2-Oxohept-3-enedioate  (cytosol)
   Genes: peg.4360
Subsystem: Tyrosine metabolism

1. 4-Nitrophenyl phosphate phosphohydrolase, EC 3.1.3.1
   H2O + 4-Nitrophenyl phosphate → Phosphate + H+ + PNP  (cytosol)
   Genes: peg.2765
Subsystem: Aminobenzoate degradation

1. pyruvate oxidase, EC 1.2.2.2, 1.2.5.1
   H2O + Pyruvate + Ubiquinone-8 → CO2 + Acetate + Ubiquinol-8  (cytosol)
   Genes: peg.232
Subsystem: pyruvate to cytochrome bo oxidase electron transfer

1. glycinamide ribonucleotide transformylase, EC 2.1.2.-
   ATP + Formate + GAR → ADP + Phosphate + H+ + N-Formyl-GAR  (cytosol)
   Genes: peg.1216
Subsystem: superpathway of purine nucleotides de novo biosynthesis II

1. L-Aspartate-4-semialdehyde hydro-lyase (adding pyruvate and, EC 4.2.1.52
   Pyruvate + L-Aspartate4-semialdehyde → 2 H2O + H+ + Dihydrodipicolinate  (cytosol)
   Genes: peg.1856
Subsystem: L-lysine biosynthesis I

1. GTP 7,8-8,9-dihydrolase, EC 3.5.4.16
   H2O + GTP → Formate + H+ + 7,8-Dihydroneopterin 3'-triphosphate  (cytosol)
   Genes: (peg.4463) or (peg.1880)
Subsystem: superpathway of chorismate metabolism

1. L-Alanine racemase, EC 5.1.1.1
   L-Alanine ⇌ D-Alanine  (cytosol)
   Genes: peg.3906
2. D-AlanineD-Alanine ligase (ADP-forming), EC 6.3.2.4
   ATP + 2 D-Alanine → ADP + Phosphate + H+ + Ala-Ala  (cytosol)
   Genes: (peg.791) or (peg.249)
Subsystem: D-Alanine metabolism

1. dihydoorotic acid dehydrogenase (quinone8), EC 1.3.3.1, 1.3.5.2
   S-Dihydroorotate + Ubiquinone-8 → Orotate + Ubiquinol-8  (cytosol)
   Genes: peg.1907
Subsystem: superpathway of histidine, purine, and pyrimidine biosynthesis

1. heptosyltransferase II (LPS core synthesis), EC 2.4.1.-
   ADP-L-glycero-D-manno-heptose + heptosyl-kdo2-lipidA ⇌ ADP + heptosyl-heptosyl-kdo2-lipidA  (cytosol)
   Genes: peg.1057
Subsystem: Lipid A-core biosynthesis (E. coli K-12)

1. Taurine, 2-oxoglutarate:O2 oxidoreductase (sulfite-forming), EC 1.14.11.17
   O2 + 2-Oxoglutarate + Taurine → CO2 + Succinate + Sulfite + Aminoacetaldehyde  (cytosol)
   Genes: peg.845
Subsystem: Taurine and hypotaurine metabolism

1. UDP-N-acetylglucosamine:undecaprenylphosphate N-acetylglucosamine -1-phosphate transferase, EC 2.7.8.33
   UDP-N-acetylglucosamine + Undecaprenylphosphate ⇌ UMP + Undecaprenyl diphospho N-acetyl-glucosamine  (cytosol)
   Genes: peg.2339
Subsystem: enterobacterial common antigen biosynthesis

1. Farnesyl diphosphate:Isopentenyl diphosphate farnesyl transferase, EC 2.5.1.-
   Isopentenyldiphosphate + Farnesyldiphosphate → PPi + trans,trans,cis-Geranylgeranyl diphosphate  (cytosol)
   Genes: peg.1471
Subsystem: rubber biosynthesis

1. glycerol transport in/out via diffusion reversible
   Glycerol [cytosol] ⇌ Glycerol [extracellular]
   Genes: peg.394
Subsystem: glycerol degradation I

1. GGTT, EC 2.5.1.81
   Isopentenyldiphosphate + Geranylgeranyl diphosphate → PPi + pendp  (cytosol)
   Genes: (peg.2921) or (peg.2768)
Subsystem: ophiobolin F biosynthesis

1. Isochorismate pyruvate-hydrolase, EC 3.3.2.1
   H2O + Isochorismate → Pyruvate + 2,3-Dihydroxy-2,3-dihydrobenzoate  (cytosol)
   Genes: peg.3940
Subsystem: Biosynthesis of siderophore group nonribosomal peptides

1. 2-Methylpropanoyl-CoA:(acceptor) 2,3-oxidoreductase, EC 1.3.99.3
   FAD + Isobutyryl-CoA ⇌ FADH2 + Methacrylyl-CoA  (cytosol)
   Genes: peg.1351
Subsystem: L-valine degradation I

1. D-Arabinose-5-phosphate ketol-isomerase, EC 5.3.1.13
   D-Arabinose5-phosphate ⇌ D-Ribulose5-phosphate  (cytosol)
   Genes: peg.2985
Subsystem: superpathway of (Kdo)2-lipid A biosynthesis

1. Succinate:(acceptor) oxidoreductase, EC 1.3.99.1
   FAD + Succinate ⇌ Fumarate + FADH2  (cytosol)
   Genes: peg.2279 and peg.2281 and peg.2282 and peg.2283
Subsystem: Carbon fixation pathways in prokaryotes

1. acyl-CoA dehydrogenase (hexanoyl-CoA), EC 1.3.99.3
   NADH + H+ + (2E)-Hexenoyl-CoA → NAD + Hexanoyl-CoA  (cytosol)
   Genes: peg.3072
Subsystem: pyruvate fermentation to hexanol (engineered)

1. Pyrophosphate phosphohydrolase, EC 3.6.1.1
   H2O + PPi → 2 Phosphate + 2 H+  (cytosol)
   Genes: peg.3543
Subsystem: (aminomethyl)phosphonate degradation

1. stearoyl-glycerol-3-phosphate O-acyltransferase, EC 2.3.1.15
   Glycerol-3-phosphate + strcoa → CoA + 1-octadecanoyl-sn-glycerol 3-phosphate  (cytosol)
   Genes: peg.4422
Subsystem: superpathway of phospholipid biosynthesis I (bacteria)

1. L-2-amino-3-oxobutanoate decarboxylation (spontaneous)
   H+ + L-2-Amino-acetoacetate → CO2 + Aminoacetone  (cytosol)
   Genes: none (spontaneous)
Subsystem: aminopropanol phosphate biosynthesis II

1. 2-Aminoadipate 6-semialdehyde, EC 1.4.1.18
   2-Aminoadipate 6-semialdehyde → H2O + H+ + delta1-Piperideine-6-L-carboxylate  (cytosol)
   Genes: none (spontaneous)
Subsystem: Tropane, piperidine and pyridine alkaloid biosynthesis